CH (cumbof/muODE): L-lactaldehyde degradation (anaerobic)
Organism: an organism or community that the file does not name
4 reactions and 2 genes.

- NAD + 1,2-Ethanediol ⇌ H+ + NADH + Glycolaldehyde in the cytosol. 1,2-Ethanediol:NAD+ oxidoreductase (EC 1.1.1.77), encoded by CP036523_1_2134 or CP036523_1_370.
- NAD + 1,2-Propanediol ⇌ H+ + NADH + L-Lactaldehyde in the cytosol. Propane-1,2-diol:NAD+ oxidoreductase (EC 1.1.1.77), encoded by CP036523_1_2134 or CP036523_1_370.
- NAD + (2S)-propane-1,2-diol ⇌ H+ + NADH + L-Lactaldehyde in the cytosol. (S)-Propane-1,2-diol:NAD+ oxidoreductase (EC 1.1.1.77), encoded by CP036523_1_2134 or CP036523_1_370.
- NAD + (R)-1,2-Propanediol ⇌ H+ + NADH + D-Lactaldehyde in the cytosol. (R)-Propane-1,2-diol:NAD+ oxidoreductase (EC 1.1.1.77), encoded by CP036523_1_2134 or CP036523_1_370.